AGORA2 Bacillus thuringiensis HD 771: Vitamin B2 metabolism
Organism: Bacillus thuringiensis HD 771
12 reactions and 12 genes.

- D-ribulose 5-phosphate(2-) -> 3,4-dihydroxy-2-butanone 4-phosphate + Formate + proton in the cytosol. 3,4-Dihydroxy-2-butanone-4-phosphate synthase (EC 4.1.99.12), encoded by 1218175.3.5801_6.peg. MetaNetX MNXR26412.
- 4-(1-D-Ribitylamino)-5-aminouracil + 3,4-dihydroxy-2-butanone 4-phosphate -> 6,7-Dimethyl-8-(1-D-ribityl)lumazine + 2 Water + hydrogenphosphate in the cytosol. riboflavin synthase (EC 2.5.1.9), encoded by 1218175.3.5800_8.peg. MetaNetX MNXR82301.
- 2 6,7-Dimethyl-8-(1-D-ribityl)lumazine -> 4-(1-D-Ribitylamino)-5-aminouracil + Riboflavin in the cytosol. riboflavin synthase (EC 2.5.1.9), encoded by 1218175.3.5802_10.peg. MetaNetX MNXR84099.
- ATP + Riboflavin -> ADP + FMN + proton in the cytosol. Riboflavin Kinase (EC 2.7.1.26), encoded by 1218175.3.42_17_19.peg. KEGG R00549; MetaNetX MNXR103429.
- ATP + FMN + proton -> Flavin adenine dinucleotide oxidized + Diphosphate in the cytosol. FMN Adenylyltransferase (EC 2.7.7.2), encoded by 1218175.3.42_17_19.peg. Rhea 17240; KEGG R00161; MetaNetX MNXR95501.
- 2,5-Diamino-6-(ribosylamino)-4-(3H)-pyrimidinone 5-phosphate + Water + proton -> 5-Amino-6-(5-phosphoribosylamino)uracil + Ammonium in the cytosol. diaminohydroxyphosphoribosylaminopryrimidine deaminase (25drapp) (EC 3.5.4.26), encoded by 1218175.3.5803_2_5.peg.
- 5-Amino-6-(5-phosphoribosylamino)uracil + proton + Nicotinamide adenine dinucleotide phosphate - reduced -> 5-Amino-6-(5-phosphoribitylamino)uracil + Nicotinamide adenine dinucleotide phosphate in the cytosol. 5-amino-6-(5-phosphoribosylamino)uracil reductase (EC 1.1.1.193), encoded by 1218175.3.5803_2_5.peg. MetaNetX MNXR745.
- 4 Fe2+ + 4 proton + O2 -> 4 Fe3+ + 2 Water in the cytosol. Ferroxidase (EC 1.16.3.1), encoded by BTG_RS09540 or BTG_RS23010. MetaNetX MNXR2250.
- GTP + 3 Water -> 2,5-Diamino-6-hydroxy-4-(5-phosphoribosylamino)-pyrimidine + Formate + 2 proton + Diphosphate in the cytosol. GTP cyclohydrolase II (EC 3.5.4.25), encoded by 1218175.3.5801_6.peg. MetaNetX MNXR2835.
- 2,5-Diamino-6-hydroxy-4-(5-phosphoribosylamino)-pyrimidine + Water + proton -> 5-Amino-6-(5-phosphoribosylamino)uracil + Ammonium in the cytosol. diaminohydroxyphosphoribosylaminopyrimidine deaminase (EC 3.5.4.26), encoded by BTG_RS28480 and BTG_RS28480. MetaNetX MNXR82287.
- ATP + GTP -> AMP + Guanosine 3-diphosphate 5-triphosphate + proton in the cytosol. GTP diphosphokinase (EC 2.7.6.5), encoded by BTG_RS26710 or (BTG_RS14290 or BTG_RS27030). MetaNetX MNXR69192.
- Water + NMN -> hydrogenphosphate + N-Ribosylnicotinamide in the cytosol. 5-Nucleotidase (dTMP) (EC 3.1.3.35, 3.1.3.5, 3.1.3.89), encoded by BTG_RS03500. MetaNetX MNXR15016.